One subsystem of AGORA2 Escherichia coli 95 1288, a genome-scale metabolic model of Escherichia coli 95 1288, version 2.01: 15 reactions and 21 genes.

reaction | equation | compartment | EC | gene rule | PMID
Erythrose 4-phosphate dehydrogenase | D-Erythrose 4-phosphate + H2O + NAD+ <-> 4-Phospho-D-erythronate + 2 H+ + NADH | cytosol | 1.2.1.72 | (BE14_RS13900 or BE14_RS15795) or (WP_000218480.1 or BE14_RS08075) | -
Erythronate 4-phosphate (4per) dehydrogenase | 4-Phospho-D-erythronate + NAD+ <-> H+ + NADH + 2-Oxo-3-hydroxy-4-phosphobutanoate | cytosol | 1.1.1.290 | 1005407.3.2734_3.peg | -
O-Phospho-4-hydroxy-L-threonine:2-oxoglutarate aminotransferase | L-glutamate + 2-Oxo-3-hydroxy-4-phosphobutanoate <-> 2-Oxoglutarate + O-Phospho-4-hydroxy-L-threonine | cytosol | 2.6.1.52 | 1005407.3.938.peg | -
4-Hydroxy-L-threonine synthase | H2O + O-Phospho-4-hydroxy-L-threonine -> 4-Hydroxy-L-threonine + phosphate | cytosol | 4.2.3.1 | BE14_RS00635 or WP_000781063.1 | -
NAD-dependent threonine 4-phosphate dehydrogenase | NAD+ + O-Phospho-4-hydroxy-L-threonine <-> 2-Amino-3-oxo-4-phosphonooxybutyrate + H+ + NADH | cytosol | 1.1.1.262 | 1005407.3.32_6.peg | -
4-hydroxythreonine-4-phosphate dehydrogenase | 2-Amino-3-oxo-4-phosphonooxybutyrate + H+ -> 3-Amino-2-oxopropyl phosphate + CO2 | cytosol | 1.1.1.262 | BE14_RS23960 or WP_000241259.1 | -
pyridoxine 5-phosphate synthase | 3-Amino-2-oxopropyl phosphate + 1-deoxy-D-xylulose 5-phosphate -> 2 H2O + H+ + Pyridoxine 5-phosphate + phosphate | cytosol | 2.6.99.2 | 1005407.3.2971.peg | -
Pyridoxine 5-Phosphate Oxidase | O2 + Pyridoxine 5-phosphate -> Hydrogen peroxide + Pyridoxal 5-phosphate | cytosol | 1.4.3.5 | 1005407.3.1921.peg | -
Pyridoxal 5-Phosphate Phosphatase | H2O + Pyridoxal 5-phosphate -> phosphate + Pyridoxal | cytosol | 3.1.3.74 | 1005407.3.2489_16.peg | -
Pyridoxal Kinase | ATP + Pyridoxal -> ADP + H+ + Pyridoxal 5-phosphate | cytosol | 2.7.1.35 | 1005407.3.1919_11.peg or 1005407.3.2824_11.peg | -
pyridoxine 5-phosphate oxidase (anaerboic | NAD+ + Pyridoxine 5-phosphate -> H+ + NADH + Pyridoxal 5-phosphate | cytosol | 1.4.3.5 | - | -
4-(phosphonooxy)threonine:NAD oxidoreductase | NAD+ + O-Phospho-4-hydroxy-L-threonine <-> 3-Amino-2-oxopropyl phosphate + CO2 + NADH | cytosol | - | BE14_RS23960 or WP_000241259.1 | -
Pyridoxamine Kinase | ATP + Pyridoxamine -> ADP + H+ + Pyridoxamine 5-phosphate | cytosol | 2.7.1.35 | (BE14_RS10405 or BE14_RS14610) or (BE14_RS00640 or WP_000241671.1) | -
Pyridoxamine 5-Phosphate Oxidase | H2O + O2 + Pyridoxamine 5-phosphate -> Hydrogen peroxide + Ammonium + Pyridoxal 5-phosphate | cytosol | 1.4.3.5 | BE14_RS14600 | -
Pyridoxine Kinase | ATP + Pyridoxine -> ADP + H+ + Pyridoxine 5-phosphate | cytosol | 2.7.1.35 | (BE14_RS14610 or BE14_RS10405) or (WP_000241671.1 or BE14_RS00640) | -

Subsystem: Vitamin B6 metabolism